One subsystem of AGORA2 Delftia acidovorans CCUG 274B, a genome-scale metabolic model of Delftia acidovorans CCUG 274B, version 2.01: 5 reactions and 5 genes.

- GTP + Water -> 7,8-dihydroneopterin 3-triphosphate(4-) + Formate + proton in the cytosol. GTP Cyclohydrolase I (EC 3.5.4.16), encoded by 883101.3.1055_2.peg or 883101.3.762_1.peg.
- 7,8-dihydroneopterin 3-triphosphate(4-) -> 6-pyruvoyl-5,6,7,8-tetrahydropterin + triphosphate(5-) in the cytosol. 6-Pyruvoyltetrahydropterin Synthase (EC 4.2.3.12), encoded by WP_016449046.1.
- 4a-hydroxytetrahydrobiopterin -> 6,7-dihydrobiopterin + Water in the cytosol. Tetrahydrobiopterin-4A-Carbinolamine Dehydratase, encoded by HMPREF9701_RS11940.
- 6,7-dihydrobiopterin + proton + Nicotinamide adenine dinucleotide - reduced -> Nicotinamide adenine dinucleotide + 5,6,7,8-tetrahydrobiopterin in the cytosol. 6, 7-Dihydropteridine Reductase (EC 1.5.1.34), encoded by HMPREF9701_RS05230.
- 6,7-dihydrobiopterin + proton + Nicotinamide adenine dinucleotide phosphate - reduced -> Nicotinamide adenine dinucleotide phosphate + 5,6,7,8-tetrahydrobiopterin in the cytosol. NADPH:6, 7-Dihydropteridine Oxidoreductase Ec:1.5.1.34, encoded by HMPREF9701_RS05230.

Genes: HMPREF9701_RS05230, 883101.3.1055_2.peg, 883101.3.762_1.peg, WP_016449046.1, HMPREF9701_RS11940

Subsystem: Tetrahydrobiopterin metabolism